Biotin metabolism in Clostridium botulinum F str Langeland
Subsystem of AGORA2 Clostridium botulinum F str Langeland, a genome-scale metabolic model of Clostridium botulinum F str Langeland, version 2.01. It holds 5 reactions and 6 genes.

1. Biotin-amide amidohydrolase
   Biotin amide + H2O <-> Biotin + Ammonium  (cytosol)
   Genes: CLI_RS14355

2. biotin-carboxyl-carrier-protein:carbon-dioxide ligase (ADP-forming)
   Holocarboxylase (biotin covalent bound to Lys residue of apoC) + ATP + Bicarbonate -> ADP + Carboxybiotin-carboxyl-carrier protein + H+ + phosphate  (cytosol)
   Genes: CLI_RS05850 and unknown gene and CLI_RS18540 and CLI_RS18550

3. Biotinidase (Biotin), EC 3.5.1.12
   Biocytin + H2O -> Biotin + L-lysine  (cytosol)
   Genes: CLI_RS14355
   MetaNetX MNXR96331

4. dethiobiotin synthase, EC 6.3.3.3
   ATP + CO2 + 7,8-Diaminononanoate -> ADP + Dethiobiotin + 3 H+ + phosphate  (cytosol)
   Genes: 441772.13.2219.peg
   MetaNetX MNXR1455

5. Biotin synthase, EC 2.8.1.6
   S-Adenosyl-L-methionine + Dethiobiotin + Sulfur -> Biotin + 5-Deoxyadenosine + H+ + L-methionine  (cytosol)
   Genes: 441772.13.2220.peg
   MetaNetX MNXR81823

Genes: CLI_RS14355, CLI_RS05850, CLI_RS18540, CLI_RS18550, 441772.13.2220.peg, 441772.13.2219.peg